Model Exported from COBRA Toolbox (emilpaulitz/PCM): pyruvate decarboxylation
Organism: an organism or community that the file does not name
7 reactions and 5 genes.

1. Pyr dehydrogenase, EC 1.2.4.1
   (R)-N6-lipoyl-L-lysyl-[protein] + 2-(alpha-Hydroxyethyl)thiamine diphosphate + 0.0225383 prot_G00175 -> ThPP, Thiamine pyrophosphate + (R)-N6-(S8-acetyldihydrolipoyl)-L-lysine residue  (chloroplast)
   Genes: ATBay_0_1G10080
   KEGG R03270; MetaNetX MNXR108063

2. DHL acetyltransferase, EC 2.3.1.12
   (R)-N6-(S8-acetyldihydrolipoyl)-L-lysine residue + CoA + 2.03235 prot_G00258 -> [FA0705] CoA 2:0 [Acetyl coenzyme A] + (R)-N6-dihydrolipoyl-L-lysyl-(protein)  (chloroplast)
   Genes: ATBay_0_1G40810
   KEGG R02569; MetaNetX MNXR107584

3. DHL acetyltransferase (reversible), EC 2.3.1.12
   [FA0705] CoA 2:0 [Acetyl coenzyme A] + (R)-N6-dihydrolipoyl-L-lysyl-(protein) + 2.03235 prot_G00258 -> (R)-N6-(S8-acetyldihydrolipoyl)-L-lysine residue + CoA  (chloroplast)
   Genes: ATBay_0_1G40810
   KEGG R02569; MetaNetX MNXR107584

4. DHL acetyltransferase, EC 2.3.1.12
   (R)-N6-(S8-acetyldihydrolipoyl)-L-lysine residue + CoA + 2.1089 prot_G00892 -> [FA0705] CoA 2:0 [Acetyl coenzyme A] + (R)-N6-dihydrolipoyl-L-lysyl-(protein)  (chloroplast)
   Genes: ATBay_0_3G34910
   KEGG R02569; MetaNetX MNXR107584

5. DHL acetyltransferase (reversible), EC 2.3.1.12
   [FA0705] CoA 2:0 [Acetyl coenzyme A] + (R)-N6-dihydrolipoyl-L-lysyl-(protein) + 2.1089 prot_G00892 -> (R)-N6-(S8-acetyldihydrolipoyl)-L-lysine residue + CoA  (chloroplast)
   Genes: ATBay_0_3G34910
   KEGG R02569; MetaNetX MNXR107584

6. Pyr dehydrogenase, EC 1.2.4.1
   (R)-N6-lipoyl-L-lysyl-[protein] + 2-(alpha-Hydroxyethyl)thiamine diphosphate + 0.0210997 prot_G00118 -> ThPP, Thiamine pyrophosphate + (R)-N6-(S8-acetyldihydrolipoyl)-L-lysine residue  (chloroplast)
   Genes: ATBay_0_1G37080
   KEGG R03270; MetaNetX MNXR108063

7. Pyr dehydrogenase, EC 1.2.4.1
   (R)-N6-lipoyl-L-lysyl-[protein] + 2-(alpha-Hydroxyethyl)thiamine diphosphate + 0.0209608 prot_G00616 -> ThPP, Thiamine pyrophosphate + (R)-N6-(S8-acetyldihydrolipoyl)-L-lysine residue  (chloroplast)
   Genes: ATBay_0_2G33920
   KEGG R03270; MetaNetX MNXR108063

Genes: ATBay_0_1G40810, ATBay_0_3G34910, ATBay_0_1G10080, ATBay_0_1G37080, ATBay_0_2G33920